S-adenosyl-L-methionine salvage I in an organism or community that the file does not name
Subsystem of ecoli (jotech/gapseq), a genome-scale metabolic model of an organism or community that the file does not name. It holds 10 reactions and 5 genes.

1. S-Adenosyl-L-homocysteine homocysteinylribohydrolase, EC 3.2.2.9
   H2O + S-Adenosyl-homocysteine <-> Adenine + S-Ribosylhomocysteine  (cytosol)
   Genes: NP_414701.1

2. Methylthioadenosine methylthioribohydrolase, EC 3.2.2.9
   H2O + 5-Methylthioadenosine <-> Adenine + 5-Methylthio-D-ribose  (cytosol)
   Genes: NP_414701.1

3. 5'-deoxyadenosine nuclosidase, EC 3.2.2.9
   H2O + 5'-Deoxyadenosine <-> Adenine + 5'-deoxyribose  (cytosol)
   Genes: NP_414701.1

4. 5'-deoxyadenosine nuclosidase, EC 3.2.2.9
   H2O + 5'-Deoxyadenosine <-> Adenine + 5-Deoxy-D-ribose  (cytosol)
   Genes: NP_414701.1

5. S-(5-deoxy-D-ribos-5-yl)-L-homocysteine homocysteine-lyase, EC 4.4.1.21
   H2O + S-Ribosylhomocysteine <-> Homocysteine + D-Ribose  (cytosol)
   Genes: NP_417172.1

6. 5-Methyltetrahydropteroyltri-L-glutamate:L-homocysteine S-methyltransferase, EC 2.1.1.14
   Homocysteine + 5-Methyltetrahydropteroyltri-L-glutamate -> L-Methionine + Tetrahydropteroyltri-L-glutamate  (cytosol)
   Genes: NP_418273.1

7. ATP:L-methionine S-adenosyltransferase, EC 2.5.1.6
   H2O + ATP + L-Methionine -> PPi + Phosphate + H+ + S-Adenosyl-L-methionine  (cytosol)
   Genes: NP_417417.1

8. 5-methyltetrahydropteroyltri-L-glutamate:L-selenohomocysteine Se-methyltransferase, EC 2.1.1.13
   5-Methyltetrahydropteroyltri-L-glutamate + Selenohomocysteine <-> Tetrahydropteroyltri-L-glutamate + Selenomethionine  (cytosol)
   Genes: NP_418273.1 or NP_418443.1

9. ATP:L-selenomethione S-adenosyltransferase, EC 2.5.1.6
   H2O + ATP + Selenomethionine -> PPi + Phosphate + H+ + Se-Adenosylselenomethionine  (cytosol)
   Genes: NP_417417.1

10. S-ribosylhomocysteine lyase, EC 4.4.1.21
   S-Ribosylhomocysteine <-> Homocysteine + 4-5-dihydroxy-2-3-pentanedione  (cytosol)
   Genes: NP_417172.1

Genes: NP_417417.1, NP_414701.1, NP_417172.1, NP_418273.1, NP_418443.1